Rhizobium_leguminosarum_2A1_SEED_model (elenagasl/regolith-fertilization-models): Reactions with no subsystem (part 2 of 3)
Organism: Rhizobium leguminosarum
412 reactions and 391 genes.

125. DNA replication (rxn13783_c0)
   -> DNA replication  (cytosol_0)
   Genes: fig|384.1066.peg.1453 and unknown genes and (fig|384.1066.peg.3189 or fig|384.1066.peg.1760) and fig|384.1066.peg.3964 and (fig|384.1066.peg.3626 or fig|384.1066.peg.7793) and fig|384.1066.peg.1706 and fig|384.1066.peg.2565 and unknown gene and fig|384.1066.peg.966 and fig|384.1066.peg.3364 and unknown gene and fig|384.1066.peg.4974 and fig|384.1066.peg.1321 and unknown genes and fig|384.1066.peg.3625 and fig|384.1066.peg.3966 and fig|384.1066.peg.4055 and unknown gene and fig|384.1066.peg.3351 and fig|384.1066.peg.1301

126. ATP:guanidinoethyyl-methyl-phosphate phosphotransferase (rxn03046_c0), EC 2.7.3.7
   ATP + Guanidinoethyl methyl phosphate <-> ADP + H+ + N'-Phosphoguanidinoethyl methyl phosphate  (cytosol_0)
   Genes: fig|384.1066.peg.3190

127. Sulfate adenyltransferase (rxn09240_c0)
   H2O + ATP + GTP + Sulfate <-> Phosphate + PPi + GDP + H+ + APS  (cytosol_0)
   Genes: fig|384.1066.peg.2789 and fig|384.1066.peg.2788

128. AMP sulfite thioredoxin disulfide oxidoreductaseadenosine 5 phosphosulfate forming (rxn05256_c0), EC 1.8.4.10
   APS + trdrd -> AMP + H+ + Sulfite + trdox  (cytosol_0)
   Genes: unknown gene and fig|384.1066.peg.2790

129. O-Succinylbenzoyl-CoA 1,4-dihydroxy-2-naphthoate-lyase (rxn02898_c0), EC 4.1.3.36
   Succinylbenzoyl-CoA -> CoA + 1-4-Dihydroxy-2-naphthoate  (cytosol_0)
   Genes: fig|384.1066.peg.238 or fig|384.1066.peg.7639

130. ATP:D-ribose-5-phosphate 1-phosphotransferase (rxn00771_c0), EC 2.7.1.18
   ATP + H+ + ribose-5-phosphate <-> ADP + Ribose 1,5-bisphosphate  (cytosol_0)
   Genes: fig|384.1066.peg.5284

131. Lysophospholipase L1 (2-acylglycerophosphoethanolamine, n-C16:1) (periplasm) (rxn08807_c0), EC 3.1.1.5
   H2O + 1-Acyl-sn-glycero-3-phosphoethanolamine hexadec-9-enoyl <-> H+ + Glycerophosphoethanolamine + hexadecenoate  (cytosol_0)
   Genes: fig|384.1066.peg.5035 or fig|384.1066.peg.5958

132. Lysophospholipase L2 (2-acylglycerophosphoethanolamine, n-C12:0) (rxn08838_c0), EC 3.1.1.5
   H2O + 2-Acyl-sn-glycero-3-phosphoethanolamine dodecanoyl <-> H+ + Glycerophosphoethanolamine + ddca  (cytosol_0)
   Genes: fig|384.1066.peg.5035 or fig|384.1066.peg.5958

133. Lysophospholipase L1 (2-acylglycerophosphoethanolamine, n-C18:1) (periplasm) (rxn08809_c0), EC 3.1.1.5
   H2O + L-2-Lysophosphatidylethanolamine <-> H+ + Glycerophosphoethanolamine + octadecenoate  (cytosol_0)
   Genes: fig|384.1066.peg.5035 or fig|384.1066.peg.5958

134. Lysophospholipase L2 (2-acylglycerophosphoethanolamine, n-C16:0) (rxn08841_c0), EC 3.1.1.5
   H2O + 2-Acyl-sn-glycero-3-phosphoethanolamine (n-C16:0) <-> H+ + Palmitate + Glycerophosphoethanolamine  (cytosol_0)
   Genes: fig|384.1066.peg.5035 or fig|384.1066.peg.5958

135. Lysophospholipase L1 (2-acylglycerophosphotidate, n-C16:0) (periplasm) (rxn08799_c0), EC 3.1.1.5
   H2O + 1-hexadecanoyl-sn-glycerol 3-phosphate <-> 2 H+ + Glycerol-3-phosphate + Palmitate  (cytosol_0)
   Genes: fig|384.1066.peg.5035 or fig|384.1066.peg.5958

136. isopentadecanoyl-CDPdiacylglycerol:sn-glycerol-3-phosphate 3-phosphatidyltransferase (rxn10262_c0), EC 2.7.8.5
   Glycerol-3-phosphate + CDP-1,2-diisopentadecanoylglycerol <-> CMP + Diisopentadecanoylphosphatidylglycerophosphate  (cytosol_0)
   Genes: fig|384.1066.peg.3175

137. isopentadecanoyl-Phosphatidylglycerophosphate phosphohydrolase (rxn10268_c0), EC 3.1.3.27
   H2O + Diisopentadecanoylphosphatidylglycerophosphate -> Phosphate + H+ + Diisopentadecanoylphosphatidylglycerol  (cytosol_0)
   Genes: fig|384.1066.peg.1272

138. Lysophospholipase L2 (2-acylglycerophosphotidate, n-C12:0) (rxn08817_c0), EC 3.1.1.5
   H2O + 2-dodecanoyl-sn-glycerol 3-phosphate <-> 2 H+ + Glycerol-3-phosphate + ddca  (cytosol_0)
   Genes: fig|384.1066.peg.5035 or fig|384.1066.peg.5958

139. Lysophospholipase L1 (2-acylglycerophosphotidate, n-C12:0) (periplasm) (rxn08796_c0), EC 3.1.1.5
   H2O + 1-dodecanoyl-sn-glycerol 3-phosphate <-> H+ + Glycerol-3-phosphate + ddca  (cytosol_0)
   Genes: fig|384.1066.peg.5035 or fig|384.1066.peg.5958

140. Lysophospholipase L2 (2-acylglycerophosphotidate, n-C18:1) (rxn08823_c0), EC 3.1.1.5
   H2O + 2-octadec-11-enoyl-sn-glycerol 3-phosphate <-> 2 H+ + Glycerol-3-phosphate + octadecenoate  (cytosol_0)
   Genes: fig|384.1066.peg.5035 or fig|384.1066.peg.5958

141. Lysophospholipase L1 (2-acylglycerophosphotidate, n-C18:1) (periplasm) (rxn08802_c0), EC 3.1.1.5
   H2O + 1-octadec-11-enoyl-sn-glycerol 3-phosphate <-> 2 H+ + Glycerol-3-phosphate + octadecenoate  (cytosol_0)
   Genes: fig|384.1066.peg.5035 or fig|384.1066.peg.5958

142. anteisopentadecanoyl-CDPdiacylglycerol:sn-glycerol-3-phosphate 3-phosphatidyltransferase (rxn10263_c0), EC 2.7.8.5
   Glycerol-3-phosphate + CDP-1,2-dianteisopentadecanoylglycerol <-> CMP + Dianteisopentadecanoylphosphatidylglycerophosphate  (cytosol_0)
   Genes: fig|384.1066.peg.3175

143. anteisopentadecanoyl-Phosphatidylglycerophosphate phosphohydrolase (rxn10269_c0), EC 3.1.3.27
   H2O + Dianteisopentadecanoylphosphatidylglycerophosphate -> Phosphate + H+ + Dianteisopentadecanoylphosphatidylglycerol  (cytosol_0)
   Genes: fig|384.1066.peg.1272

144. Phosphatidylglycerol synthase (n-C16:0) (rxn09111_c0), EC 2.7.8.5
   Glycerol-3-phosphate + CDP-1,2-dihexadecanoylglycerol <-> CMP + Phosphatidylglycerophosphate dihexadecanoyl  (cytosol_0)
   Genes: fig|384.1066.peg.3175

145. phosphatidylglycerol phosphate phosphatase (n-C16:0) (rxn09104_c0), EC 3.1.3.27
   H2O + Phosphatidylglycerophosphate dihexadecanoyl -> Phosphate + H+ + Phosphatidylglycerol dihexadecanoyl  (cytosol_0)
   Genes: fig|384.1066.peg.1272

146. Phosphatidylglycerol synthase (n-C18:1) (rxn09114_c0), EC 2.7.8.5
   Glycerol-3-phosphate + CDP-1,2-dioctadec-11-enoylglycerol <-> CMP + Phosphatidylglycerophosphate dioctadec-11-enoyl  (cytosol_0)
   Genes: fig|384.1066.peg.3175

147. phosphatidylglycerol phosphate phosphatase (n-C18:1) (rxn09107_c0), EC 3.1.3.27
   H2O + Phosphatidylglycerophosphate dioctadec-11-enoyl -> Phosphate + H+ + Phosphatidylglycerol dioctadec-11-enoyl  (cytosol_0)
   Genes: fig|384.1066.peg.1272

148. Lysophospholipase L2 (2-acylglycerophosphotidate, n-C18:0) (rxn08822_c0), EC 3.1.1.5
   H2O + 2-octadecanoyl-sn-glycerol 3-phosphate <-> 2 H+ + Glycerol-3-phosphate + ocdca  (cytosol_0)
   Genes: fig|384.1066.peg.5035 or fig|384.1066.peg.5958

149. sn-glycerol 3-phosphate:ubiquinone oxidoreductase (rxn14017_c0), EC 1.1.5.3
   Glycerol-3-phosphate + Q <-> Glycerone-phosphate + QH2  (cytosol_0)
   Genes: fig|384.1066.peg.3669 or fig|384.1066.peg.7472 or fig|384.1066.peg.8126

150. sn-glycerol 3-phosphate:quinone oxidoreductase (rxn14229_c0), EC 1.1.5.3
   Glycerol-3-phosphate + Chinone <-> Glycerone-phosphate + Quinol  (cytosol_0)
   Genes: fig|384.1066.peg.3669 or fig|384.1066.peg.7472 or fig|384.1066.peg.8126

151. Glycerone phosphate phosphohydrolase (alkaline optimum) (rxn00743_c0), EC 3.1.3.1, 3.1.3.2
   H2O + Glycerone-phosphate -> Phosphate + Glycerone  (cytosol_0)
   Genes: fig|384.1066.peg.4629 or fig|384.1066.peg.3315 or fig|384.1066.peg.1277

152. Lysophospholipase L1 (2-acylglycerophosphotidate, n-C18:0) (periplasm) (rxn08801_c0), EC 3.1.1.5
   H2O + 1-octadecanoyl-sn-glycerol 3-phosphate <-> H+ + Glycerol-3-phosphate + ocdca  (cytosol_0)
   Genes: fig|384.1066.peg.5035 or fig|384.1066.peg.5958

153. isohexadecanoyl-CDPdiacylglycerol:sn-glycerol-3-phosphate 3-phosphatidyltransferase (rxn10264_c0), EC 2.7.8.5
   Glycerol-3-phosphate + CDP-1,2-diisohexadecanoylglycerol <-> CMP + Diisohexadecanoylphosphatidylglycerophosphate  (cytosol_0)
   Genes: fig|384.1066.peg.3175

154. isohexadecanoyl-Phosphatidylglycerophosphate phosphohydrolase (rxn10270_c0), EC 3.1.3.27
   H2O + Diisohexadecanoylphosphatidylglycerophosphate -> Phosphate + H+ + Diisohexadecanoylphosphatidylglycerol  (cytosol_0)
   Genes: fig|384.1066.peg.1272

155. Lysophospholipase L2 (2-acylglycerophosphotidate, n-C16:1) (rxn08821_c0), EC 3.1.1.5
   H2O + 2-hexadec-9-enoyl-sn-glycerol 3-phosphate <-> 2 H+ + Glycerol-3-phosphate + hexadecenoate  (cytosol_0)
   Genes: fig|384.1066.peg.5035 or fig|384.1066.peg.5958

156. glycerol-3-phosphate dehydrogenase (menaquinone-8) (rxn08557_c0), EC 1.1.99.5
   Glycerol-3-phosphate + Menaquinone 8 -> Glycerone-phosphate + Menaquinol 8  (cytosol_0)
   Genes: fig|384.1066.peg.6357

157. fumarate reductase (rxn08527_c0), EC 1.3.99.1
   Fumarate + Menaquinol 8 <-> Succinate + Menaquinone 8  (cytosol_0)
   Genes: (fig|384.1066.peg.3471 or fig|384.1066.peg.1000) or (fig|384.1066.peg.1001 and unknown genes and fig|384.1066.peg.1002 and unknown genes or (fig|384.1066.peg.999 and (fig|384.1066.peg.3471 or fig|384.1066.peg.1000))

158. fumarate reductase (rxn08528_c0), EC 1.3.99.1
   Fumarate + 2-Demethylmenaquinol 8 <-> Succinate + 2-Demethylmenaquinone 8  (cytosol_0)
   Genes: (fig|384.1066.peg.1000 or fig|384.1066.peg.3471) or unknown genes and fig|384.1066.peg.1002 and unknown gene and fig|384.1066.peg.1001 and unknown gene) or (fig|384.1066.peg.999 and (fig|384.1066.peg.3471 or fig|384.1066.peg.1000))

159. quinone reductase (rxn08976_c0), EC 1.6.5.2, 1.6.5.3
   NADH + H+ + 2-Demethylmenaquinone 8 -> NAD + 2-Demethylmenaquinol 8  (cytosol_0)
   Genes: fig|384.1066.peg.4905

160. Glycolate oxidase (rxn08657_c0)
   Glycolate + 2-Demethylmenaquinone 8 -> Glyoxalate + 2-Demethylmenaquinol 8  (cytosol_0)
   Genes: fig|384.1066.peg.2310 and fig|384.1066.peg.2309 and fig|384.1066.peg.2308

161. aldehyde dehydrogenase (glyoxylate, NAD) (rxn05734_c0)
   H2O + NAD + Glyoxalate <-> NADH + 2 H+ + Oxalate  (cytosol_0)
   Genes: fig|384.1066.peg.6457 or fig|384.1066.peg.6904 or fig|384.1066.peg.7685 or fig|384.1066.peg.6165 or fig|384.1066.peg.2251 or fig|384.1066.peg.186 or fig|384.1066.peg.4360 or fig|384.1066.peg.5046 or fig|384.1066.peg.7334

162. Glycolate oxidase (rxn08655_c0)
   Glycolate + Ubiquinone-8 <-> Glyoxalate + Ubiquinol-8  (cytosol_0)
   Genes: fig|384.1066.peg.2308 and fig|384.1066.peg.2310 and fig|384.1066.peg.2309

163. S-adenosylmethione:2-demethylmenaquinone methyltransferase (rxn10094_c0)
   S-Adenosyl-L-methionine + 2-Demethylmenaquinone 8 -> S-Adenosyl-homocysteine + Menaquinone 8 + H+  (cytosol_0)
   Genes: unknown gene

164. S Adenosyl L methionine 2 3 carboxy 3 aminopropyl L histidine methyltransferase (rxn03091_c0), EC 2.1.1.98
   S-Adenosyl-L-methionine + 2-(3-Carboxy-3-aminopropyl)-L-histidine <-> S-Adenosyl-homocysteine + H+ + 2-[3-Carboxy-3-(methylammonio)propyl]-L-histidine  (cytosol_0)
   Genes: fig|384.1066.peg.750 or fig|384.1066.peg.738

165. S-Adenosyl-L-methionine:calmodulin-L-lysine N6-methyltransferase (rxn06570_c0), EC 2.1.1.60
   S-Adenosyl-L-methionine + Calmodulin L-lysine <-> S-Adenosyl-homocysteine + H+ + Calmodulin N6-methyl-L-lysine  (cytosol_0)
   Genes: fig|384.1066.peg.823

166. S adenosyl L methionine E prop 1 ene 1 2 3 tricarboxylate 2 O methyltransferase (rxn04016_c0), EC 2.1.1.144
   S-Adenosyl-L-methionine + trans-Aconitate <-> S-Adenosyl-homocysteine + (E)-3-(Methoxycarbonyl)pent-2-enedioate  (cytosol_0)
   Genes: fig|384.1066.peg.2855

167. S-adenosylmethione:2-demthylmenaquinone methyltransferase (menaquinone 7) (rxn13661_c0)
   H+ + Menaquinone 7 + S-Adenosyl-homocysteine -> 2dmmq7 + S-Adenosyl-L-methionine  (cytosol_0)
   Genes: unknown gene

168. Methyltransferase (rxn11944_c0), EC 2.1.1.-
   S-Adenosyl-L-methionine + Tetrahydropteroyltri-L-glutamate -> S-Adenosyl-homocysteine + H+ + 5-Methyltetrahydropteroyltri-L-glutamate  (cytosol_0)
   Genes: fig|384.1066.peg.6144

169. 1 4 dihydroxy 2 naphthoate octaprenyltransferase (rxn05267_c0)
   2dmmq7 + H+ + CO2 + PPi + NADH -> all-trans-Heptaprenyl diphosphate + 1-4-Dihydroxy-2-naphthoate + NAD  (cytosol_0)
   Genes: unknown gene

170. rxn12008 (rxn12008_c0), EC 2.5.1.-
   all-trans-Heptaprenyl diphosphate + Isopentenyldiphosphate -> Farnesylfarnesylgeraniol + PPi + H+  (cytosol_0)
   Genes: unknown gene

171. NADH dehydrogenase (menaquinone-8 & 0 protons) (rxn08971_c0), EC 1.6.5.3
   NADH + H+ + Menaquinone 8 -> NAD + Menaquinol 8  (cytosol_0)
   Genes: fig|384.1066.peg.4905

172. L-Lactate dehydrogenase (menaquinone) (rxn08793_c0), EC 1.1.2.3
   L-Lactate + Menaquinone 8 -> Pyruvate + Menaquinol 8  (cytosol_0)
   Genes: fig|384.1066.peg.1835 or fig|384.1066.peg.5346 or fig|384.1066.peg.3652

173. 2-Acetolactate pyruvate-lyase (carboxylating) (rxn02185_c0), EC 2.2.1.6
   TPP + ALCTT <-> Pyruvate + 2-Hydroxyethyl-ThPP  (cytosol_0)
   Genes: (fig|384.1066.peg.4938 or fig|384.1066.peg.4017) and fig|384.1066.peg.4937

174. (S)-2-Aceto-2-hydroxybutanoate pyruvate-lyase (carboxylating) (rxn03194_c0), EC 2.2.1.6
   2-Oxobutyrate + 2-Hydroxyethyl-ThPP <-> TPP + 2-Aceto-2-hydroxybutanoate  (cytosol_0)
   Genes: fig|384.1066.peg.4937 and (fig|384.1066.peg.4017 or fig|384.1066.peg.4938)

175. Glycolate oxidase (rxn08656_c0)
   Glycolate + Menaquinone 8 -> Glyoxalate + Menaquinol 8  (cytosol_0)
   Genes: fig|384.1066.peg.2309 and fig|384.1066.peg.2310 and fig|384.1066.peg.2308

176. Phosphatidylglycerol synthase (n-C18:0) (rxn09113_c0), EC 2.7.8.5
   Glycerol-3-phosphate + CDP-1,2-dioctadecanoylglycerol <-> CMP + Phosphatidylglycerophosphate dioctadecanoyl  (cytosol_0)
   Genes: fig|384.1066.peg.3175

177. phosphatidylglycerol phosphate phosphatase (n-C18:0) (rxn09106_c0), EC 3.1.3.27
   H2O + Phosphatidylglycerophosphate dioctadecanoyl -> Phosphate + H+ + Phosphatidylglycerol dioctadecanoyl  (cytosol_0)
   Genes: fig|384.1066.peg.1272

178. stearoyl-cardiolipin synthase (rxn10336_c0)
   2 Phosphatidylglycerol dioctadecanoyl -> Stearoylcardiolipin (B. subtilis) + Glycerol  (cytosol_0)
   Genes: unknown gene

179. Lysophospholipase L2 (2-acylglycerophosphotidate, n-C16:0) (rxn08820_c0), EC 3.1.1.5
   H2O + 2-hexadecanoyl-sn-glycerol 3-phosphate <-> 2 H+ + Glycerol-3-phosphate + Palmitate  (cytosol_0)
   Genes: fig|384.1066.peg.5035 or fig|384.1066.peg.5958

180. Phosphatidylglycerol synthase (n-C14:1) (rxn09110_c0), EC 2.7.8.5
   Glycerol-3-phosphate + CDP-1,2-ditetradec-7-enoylglycerol <-> CMP + Phosphatidylglycerophosphate ditetradec-7-enoyl  (cytosol_0)
   Genes: fig|384.1066.peg.3175

181. phosphatidylglycerol phosphate phosphatase (n-C14:1) (rxn09103_c0), EC 3.1.3.27
   H2O + Phosphatidylglycerophosphate ditetradec-7-enoyl -> Phosphate + H+ + Phosphatidylglycerol ditetradec-7-enoyl  (cytosol_0)
   Genes: fig|384.1066.peg.1272

182. Lysophospholipase L2 (2-acylglycerophosphotidate, n-C14:0) (rxn08818_c0), EC 3.1.1.5
   H2O + 2-tetradecanoyl-sn-glycerol 3-phosphate <-> 2 H+ + Glycerol-3-phosphate + Myristic acid  (cytosol_0)
   Genes: fig|384.1066.peg.5035 or fig|384.1066.peg.5958

183. Phosphatidylglycerol synthase (n-C14:0) (rxn09109_c0), EC 2.7.8.5
   Glycerol-3-phosphate + CDP-1,2-ditetradecanoylglycerol <-> CMP + Phosphatidylglycerophosphate ditetradecanoyl  (cytosol_0)
   Genes: fig|384.1066.peg.3175

184. phosphatidylglycerol phosphate phosphatase (n-C14:0) (rxn09102_c0), EC 3.1.3.27
   H2O + Phosphatidylglycerophosphate ditetradecanoyl -> Phosphate + H+ + Phosphatidylglycerol ditetradecanoyl  (cytosol_0)
   Genes: fig|384.1066.peg.1272

185. Lysophospholipase L1 (2-acylglycerophosphotidate, n-C16:1) (periplasm) (rxn08800_c0), EC 3.1.1.5
   H2O + 1-hexadec-9-enoyl-sn-glycerol 3-phosphate <-> 2 H+ + Glycerol-3-phosphate + hexadecenoate  (cytosol_0)
   Genes: fig|384.1066.peg.5035 or fig|384.1066.peg.5958

186. isotetradecanoyl-CDPdiacylglycerol:sn-glycerol-3-phosphate 3-phosphatidyltransferase (rxn10261_c0), EC 2.7.8.5
   Glycerol-3-phosphate + CDP-1,2-diisotetradecanoylglycerol <-> CMP + Diisotetradecanoylphosphatidylglycerophosphate  (cytosol_0)
   Genes: fig|384.1066.peg.3175

187. isotetradecanoyl-Phosphatidylglycerophosphate phosphohydrolase (rxn10267_c0), EC 3.1.3.27
   H2O + Diisotetradecanoylphosphatidylglycerophosphate -> Phosphate + H+ + Diisotetradecanoylphosphatidylglycerol  (cytosol_0)
   Genes: fig|384.1066.peg.1272

188. Lysophospholipase L1 (2-acylglycerophosphotidate, n-C14:0) (periplasm) (rxn08797_c0), EC 3.1.1.5
   H2O + 1-tetradecanoyl-sn-glycerol 3-phosphate <-> H+ + Glycerol-3-phosphate + Myristic acid  (cytosol_0)
   Genes: fig|384.1066.peg.5035 or fig|384.1066.peg.5958

189. Phosphatidylglycerol synthase (n-C12:0) (rxn09108_c0), EC 2.7.8.5
   Glycerol-3-phosphate + CDP-1,2-didodecanoylglycerol <-> CMP + Phosphatidylglycerophosphate didodecanoyl  (cytosol_0)
   Genes: fig|384.1066.peg.3175

190. phosphatidylglycerol phosphate phosphatase (n-C14:0) (rxn09101_c0), EC 3.1.3.27
   H2O + Phosphatidylglycerophosphate didodecanoyl -> Phosphate + H+ + Phosphatidylglycerol didodecanoyl  (cytosol_0)
   Genes: fig|384.1066.peg.1272

191. Phosphatidylglycerol synthase (n-C16:1) (rxn09112_c0), EC 2.7.8.5
   Glycerol-3-phosphate + CDP-1,2-dihexadec-9-enoylglycerol <-> CMP + Phosphatidylglycerophosphate dihexadec-9-enoyl  (cytosol_0)
   Genes: fig|384.1066.peg.3175

192. phosphatidylglycerol phosphate phosphatase (n-C16:1) (rxn09105_c0), EC 3.1.3.27
   H2O + Phosphatidylglycerophosphate dihexadec-9-enoyl -> Phosphate + H+ + Phosphatidylglycerol dihexadec-9-enoyl  (cytosol_0)
   Genes: fig|384.1066.peg.1272

193. Lysophospholipase L2 (2-acylglycerophosphoethanolamine, n-C14:0) (rxn08839_c0), EC 3.1.1.5
   H2O + 2-Acyl-sn-glycero-3-phosphoethanolamine tetradecanoyl <-> H+ + Glycerophosphoethanolamine + Myristic acid  (cytosol_0)
   Genes: fig|384.1066.peg.5035 or fig|384.1066.peg.5958

194. Lysophospholipase L2 (2-acylglycerophosphoethanolamine, n-C18:1) (rxn08844_c0), EC 3.1.1.5
   H2O + 2-Acyl-sn-glycero-3-phosphoethanolamine octadec-11-enoyl <-> H+ + Glycerophosphoethanolamine + octadecenoate  (cytosol_0)
   Genes: fig|384.1066.peg.5035 or fig|384.1066.peg.5958

195. Lysophospholipase L2 (2-acylglycerophosphoethanolamine, n-C18:0) (rxn08843_c0), EC 3.1.1.5
   H2O + 2-Acyl-sn-glycero-3-phosphoethanolamine (n-C18:0) <-> H+ + Glycerophosphoethanolamine + ocdca  (cytosol_0)
   Genes: fig|384.1066.peg.5035 or fig|384.1066.peg.5958

196. Lysophospholipase L1 (2-acylglycerophosphoethanolamine, n-C14:0) (periplasm) (rxn08804_c0), EC 3.1.1.5
   H2O + 1-Acyl-sn-glycero-3-phosphoethanolamine tetradecanoyl <-> H+ + Glycerophosphoethanolamine + Myristic acid  (cytosol_0)
   Genes: fig|384.1066.peg.5035 or fig|384.1066.peg.5958

197. Lysophospholipase L1 (2-acylglycerophosphoethanolamine, n-C12:0) (periplasm) (rxn08803_c0), EC 3.1.1.5
   H2O + 1-Acyl-sn-glycero-3-phosphoethanolamine dodecanoyl <-> H+ + Glycerophosphoethanolamine + ddca  (cytosol_0)
   Genes: fig|384.1066.peg.5035 or fig|384.1066.peg.5958

198. Lysophospholipase L1 (2-acylglycerophosphoethanolamine, n-C16:0) (periplasm) (rxn08806_c0), EC 3.1.1.5
   H2O + 1-Acyl-sn-glycero-3-phosphoethanolamine hexadecanoyl <-> H+ + Palmitate + Glycerophosphoethanolamine  (cytosol_0)
   Genes: fig|384.1066.peg.5035 or fig|384.1066.peg.5958

199. Lysophospholipase L1 (2-acylglycerophosphoglycerol, n-C16:0) (periplasm) (rxn08813_c0), EC 3.1.1.5
   H2O + 1-Acyl-sn-glycero-3-phosphoglycerol hexadecanoyl <-> H+ + Palmitate + Glycerophosphoglycerol  (cytosol_0)
   Genes: fig|384.1066.peg.5035 or fig|384.1066.peg.5958

200. Lysophospholipase L2 (2-acylglycerophosphoglycerol, n-C16:0) (rxn08848_c0), EC 3.1.1.5
   H2O + 2-Acyl-sn-glycero-3-phosphoglycerol hexadecanoyl <-> H+ + Palmitate + Glycerophosphoglycerol  (cytosol_0)
   Genes: fig|384.1066.peg.5035 or fig|384.1066.peg.5958

201. Glycerophosphodiester phosphodiesterase (Glycerophosphoglycerol) (rxn08669_c0), EC 3.1.4.46
   H2O + Glycerophosphoglycerol -> H+ + Glycerol-3-phosphate + Glycerol  (cytosol_0)
   Genes: fig|384.1066.peg.3192 or fig|384.1066.peg.4808 or fig|384.1066.peg.3761 or fig|384.1066.peg.2824 or fig|384.1066.peg.6277

202. Lysophospholipase L1 (2-acylglycerophosphoglycerol, n-C16:1) (periplasm) (rxn08814_c0), EC 3.1.1.5
   H2O + 1-Acyl-sn-glycero-3-phosphoglycerol hexadec-9-enoyl <-> H+ + Glycerophosphoglycerol + hexadecenoate  (cytosol_0)
   Genes: fig|384.1066.peg.5035 or fig|384.1066.peg.5958

203. Lysophospholipase L2 (2-acylglycerophosphoglycerol, n-C12:0) (rxn08845_c0), EC 3.1.1.5
   H2O + 2-Acyl-sn-glycero-3-phosphoglycerol dodecanoyl <-> H+ + ddca + Glycerophosphoglycerol  (cytosol_0)
   Genes: fig|384.1066.peg.5035 or fig|384.1066.peg.5958

204. Lysophospholipase L1 (2-acylglycerophosphoglycerol, n-C12:0) (periplasm) (rxn08810_c0), EC 3.1.1.5
   H2O + 1-Acyl-sn-glycero-3-phosphoglycerol dodecanoyl <-> H+ + ddca + Glycerophosphoglycerol  (cytosol_0)
   Genes: fig|384.1066.peg.5035 or fig|384.1066.peg.5958

205. Lysophospholipase L1 (2-acylglycerophosphoglycerol, n-C18:0) (periplasm) (rxn08815_c0), EC 3.1.1.5
   H2O + 1-Acyl-sn-glycero-3-phosphoglycerol octadecanoyl <-> H+ + ocdca + Glycerophosphoglycerol  (cytosol_0)
   Genes: fig|384.1066.peg.5035 or fig|384.1066.peg.5958

206. Lysophospholipase L2 (2-acylglycerophosphoglycerol, n-C18:0) (rxn08850_c0), EC 3.1.1.5
   H2O + 2-Acyl-sn-glycero-3-phosphoglycerol octadecanoyl <-> H+ + ocdca + Glycerophosphoglycerol  (cytosol_0)
   Genes: fig|384.1066.peg.5035 or fig|384.1066.peg.5958

207. Phospholipase A1 (phosphatidate, n-C18:0) (periplasm) (rxn09128_c0), EC 3.1.1.32
   ocdca + H+ + 2-octadecanoyl-sn-glycerol 3-phosphate -> H2O + 1,2-dioctadecanoyl-sn-glycerol 3-phosphate  (cytosol_0)
   Genes: unknown gene

208. CDP-diacylglycerol synthetase (n-C18:0) (rxn08311_c0), EC 2.7.7.41
   CTP + 1,2-dioctadecanoyl-sn-glycerol 3-phosphate <-> PPi + H+ + CDP-1,2-dioctadecanoylglycerol  (cytosol_0)
   Genes: fig|384.1066.peg.3773 or fig|384.1066.peg.6214

209. Phosphatidylserine syntase (n-C18:0) (rxn09210_c0), EC 2.7.8.8
   L-Serine + CDP-1,2-dioctadecanoylglycerol -> CMP + 2 H+ + phosphatidylserine dioctadecanoyl  (cytosol_0)
   Genes: fig|384.1066.peg.6781 or fig|384.1066.peg.3110

210. Phosphatidylserine decarboxylase (n-C18:0) (rxn09202_c0), EC 4.1.1.65
   2 H+ + phosphatidylserine dioctadecanoyl <-> CO2 + phosphatidylethanolamine dioctadecanoyl  (cytosol_0)
   Genes: fig|384.1066.peg.3111

211. diacylglycerol kinase (n-C18:0) (rxn08299_c0), EC 2.7.1.107
   ATP + 1,2-Diacyl-sn-glycerol dioctadecanoyl <-> ADP + 1,2-dioctadecanoyl-sn-glycerol 3-phosphate  (cytosol_0)
   Genes: fig|384.1066.peg.4396

212. Lysophospholipase L1 (2-acylglycerophosphoglycerol, n-C14:1) (periplasm) (rxn08812_c0), EC 3.1.1.5
   H2O + 1-Acyl-sn-glycero-3-phosphoglycerol tetradec-7-enoyl <-> H+ + Glycerophosphoglycerol + tetradecenoate  (cytosol_0)
   Genes: fig|384.1066.peg.5035 or fig|384.1066.peg.5958

213. Lysophospholipase L2 (2-acylglycerophosphoglycerol, n-C14:0) (rxn08846_c0), EC 3.1.1.5
   H2O + 2-Acyl-sn-glycero-3-phosphoglycerol tetradecanoyl <-> H+ + Glycerophosphoglycerol + Myristic acid  (cytosol_0)
   Genes: fig|384.1066.peg.5035 or fig|384.1066.peg.5958

214. Lysophospholipase L2 (2-acylglycerophosphoglycerol, n-C18:1) (rxn08851_c0), EC 3.1.1.5
   H2O + 2-Acyl-sn-glycero-3-phosphoglycerol octadec-11-enoyl <-> H+ + Glycerophosphoglycerol + octadecenoate  (cytosol_0)
   Genes: fig|384.1066.peg.5035 or fig|384.1066.peg.5958

215. Lysophospholipase L1 (2-acylglycerophosphoglycerol, n-C14:0) (periplasm) (rxn08811_c0), EC 3.1.1.5
   H2O + 1-Acyl-sn-glycero-3-phosphoglycerol tetradecanoyl <-> H+ + Glycerophosphoglycerol + Myristic acid  (cytosol_0)
   Genes: fig|384.1066.peg.5035 or fig|384.1066.peg.5958

216. Lysophospholipase L1 (2-acylglycerophosphoglycerol, n-C18:1) (periplasm) (rxn08816_c0), EC 3.1.1.5
   H2O + 1-Acyl-sn-glycero-3-phosphoglycerol octadec-11-enoyl <-> H+ + Glycerophosphoglycerol + octadecenoate  (cytosol_0)
   Genes: fig|384.1066.peg.5035 or fig|384.1066.peg.5958

217. Lysophospholipase L2 (2-acylglycerophosphoglycerol, n-C16:1) (rxn08849_c0), EC 3.1.1.5
   H2O + 2-Acyl-sn-glycero-3-phosphoglycerol hexadec-9-enoyl <-> H+ + Glycerophosphoglycerol + hexadecenoate  (cytosol_0)
   Genes: fig|384.1066.peg.5035 or fig|384.1066.peg.5958

218. fatty-acid--CoA ligase (hexadecenoate), peroxisomal (rxn09450_c0)
   ATP + CoA + hexadecenoate -> PPi + AMP + Hexadecenoyl-CoA  (cytosol_0)
   Genes: fig|384.1066.peg.7904 or fig|384.1066.peg.1909 or fig|384.1066.peg.7903 or fig|384.1066.peg.2468

219. Lysophospholipase L2 (2-acylglycerophosphoethanolamine, n-C16:1) (rxn08842_c0), EC 3.1.1.5
   H2O + 2-Acyl-sn-glycero-3-phosphoethanolamine hexadec-9-enoyl <-> H+ + Glycerophosphoethanolamine + hexadecenoate  (cytosol_0)
   Genes: fig|384.1066.peg.5035 or fig|384.1066.peg.5958

220. Lysophospholipase L1 (2-acylglycerophosphoethanolamine, n-C14:1) (periplasm) (rxn08805_c0), EC 3.1.1.5
   H2O + 1-Acyl-sn-glycero-3-phosphoethanolamine tetradec-7-enoyl <-> H+ + Glycerophosphoethanolamine + tetradecenoate  (cytosol_0)
   Genes: fig|384.1066.peg.5035 or fig|384.1066.peg.5958

221. fatty-acid--CoA ligase (octadecenoate) (rxn09448_c0)
   ATP + CoA + octadecenoate -> PPi + AMP + Octadecenoyl-CoA  (cytosol_0)
   Genes: fig|384.1066.peg.7904 or fig|384.1066.peg.1909 or fig|384.1066.peg.7903 or fig|384.1066.peg.2468

222. Deoxylimonate A-ring-lactonohydrolase (rxn06488_c0), EC 3.1.1.46
   H2O + Deoxylimonate <-> H+ + Deoxylimononic acid D-ring-lactone  (cytosol_0)
   Genes: fig|384.1066.peg.5035

223. succinate dehyrdogenase (rxn10126_c0)
   FADH2 + Ubiquinone-8 -> FAD + H+ + Ubiquinol-8  (cytosol_0)
   Genes: ((fig|384.1066.peg.1000 or fig|384.1066.peg.3471) and fig|384.1066.peg.999) or fig|384.1066.peg.1002 or fig|384.1066.peg.1001

224. rxn03463 (rxn03463_c0), EC 2.4.99.8
   CMP-N-acetylneuraminate + GT1a <-> CMP + H+ + GQ1  (cytosol_0)
   Genes: fig|384.1066.peg.1197

225. Acylneuraminyl hydrolase (rxn03465_c0), EC 3.2.1.18
   Neu5Ac + GT1b <-> H2O + GQ1  (cytosol_0)
   Genes: fig|384.1066.peg.7941

226. Lactose galactohydrolase (rxn00816_c0), EC 3.2.1.108, 3.2.1.23
   H2O + LACT <-> D-Glucose + Galactose  (cytosol_0)
   Genes: (fig|384.1066.peg.4779 or fig|384.1066.peg.6399 or fig|384.1066.peg.6129 or fig|384.1066.peg.5696 or fig|384.1066.peg.5702 or fig|384.1066.peg.6046) or (fig|384.1066.peg.4779 or fig|384.1066.peg.6399 or fig|384.1066.peg.6129 or fig|384.1066.peg.5702 or fig|384.1066.peg.6046 or fig|384.1066.peg.5696)

227. D-Glucose-1-phosphate:D-glucose-1-phosphate 6-phosphotransferase (rxn00013_c0), EC 2.7.1.41
   2 H+ + 2 Glucose-1-phosphate <-> D-Glucose + D-glucose-1,6-biphosphate  (cytosol_0)
   Genes: fig|384.1066.peg.5306

228. D glucose aldose ketose isomerase (rxn00223_c0), EC 5.3.1.5
   D-Glucose <-> D-Fructose  (cytosol_0)
   Genes: fig|384.1066.peg.6054 or fig|384.1066.peg.1908

229. ATP:D-fructose 6-phosphotransferase (rxn00547_c0), EC 2.7.1.1, 2.7.1.4
   ATP + D-Fructose <-> ADP + H+ + D-fructose-6-phosphate  (cytosol_0)
   Genes: fig|384.1066.peg.1904 or fig|384.1066.peg.1467

230. ADP:D-fructose-6-phosphate 1-phosphotransferase (rxn04043_c0), EC 2.7.1.146
   ADP + D-fructose-6-phosphate <-> AMP + 2 H+ + D-fructose-1,6-bisphosphate  (cytosol_0)
   Genes: fig|384.1066.peg.7525 or fig|384.1066.peg.1818 or fig|384.1066.peg.4362 or fig|384.1066.peg.6237 or fig|384.1066.peg.7514 or fig|384.1066.peg.6831

231. D mannose 6 phosphate aldose ketose isomerase (rxn00559_c0), EC 5.3.1.8
   D-mannose-6-phosphate <-> D-fructose-6-phosphate  (cytosol_0)
   Genes: fig|384.1066.peg.2009 or fig|384.1066.peg.5554 or fig|384.1066.peg.5553

232. D glucose 6 phosphate aldose ketose isomerase (rxn00558_c0), EC 5.3.1.9
   D-glucose-6-phosphate <-> D-fructose-6-phosphate  (cytosol_0)
   Genes: fig|384.1066.peg.1908

233. beta D fructose 2 6 bisphosphate 2 phosphohydrolase (rxn00550_c0), EC 3.1.3.46
   H2O + D-Fructose 2,6-bisphosphate <-> Phosphate + 2 H+ + D-fructose-6-phosphate  (cytosol_0)
   Genes: fig|384.1066.peg.5940

234. beta-glucosidase (methyl-alpha-D-glucoside) (rxn09978_c0), EC 3.2.1.21
   H2O + alpha-Methyl-D-glucoside <-> D-Glucose + Methanol  (cytosol_0)
   Genes: fig|384.1066.peg.7941

235. beta-glucosidase (rxn09979_c0), EC 3.2.1.21
   H2O + beta-Methylglucoside <-> D-Glucose + Methanol  (cytosol_0)
   Genes: fig|384.1066.peg.7941

236. Cyanoglycoside glucohydrolase (rxn06823_c0), EC 3.2.1.21
   H2O + Cyanoglycoside <-> D-Glucose + Cyanohydrin  (cytosol_0)
   Genes: fig|384.1066.peg.1911 or fig|384.1066.peg.6497 or fig|384.1066.peg.4411 or fig|384.1066.peg.1157

237. Amylomaltase (maltohexaose) (rxn08129_c0), EC 2.4.1.25
   Maltose + Maltohexaose <-> D-Glucose + Maltoheptaose  (cytosol_0)
   Genes: fig|384.1066.peg.7424

238. rxn00847 (rxn00847_c0), EC 1.1.99.8
   Pyrroloquinoline-quinone + Methanol -> Formaldehyde + PQQH2  (cytosol_0)
   Genes: fig|384.1066.peg.6160

239. formaldehyde:NAD+ oxidoreductase (mycothiol-formylating) (rxn03618_c0), EC 1.2.1.-, 1.2.1.66
   NAD + Formaldehyde + Mycothiol <-> NADH + H+ + S-Formylmycothiol  (cytosol_0)
   Genes: fig|384.1066.peg.6700 or fig|384.1066.peg.1280

240. 2 dehydropantoate formaldehyde lyase 3 methyl 2 oxobutanoate forming (rxn00905_c0), EC 2.1.2.11, 4.1.2.12
   2-Dehydropantoate <-> Formaldehyde + 3-Methyl-2-oxobutanoate  (cytosol_0)
   Genes: fig|384.1066.peg.1289

241. Gal beta1 3GalNAc beta1 4Gal beta1 4Glc beta1 1Cer galactohydrolase (rxn03462_c0), EC 3.2.1.23
   H2O + GA1 <-> Galactose + GA2  (cytosol_0)
   Genes: fig|384.1066.peg.6399 or fig|384.1066.peg.6129 or fig|384.1066.peg.4779 or fig|384.1066.peg.6046 or fig|384.1066.peg.5702 or fig|384.1066.peg.5696

242. rxn06752 (rxn06752_c0), EC 3.2.1.18
   H2O + GM2 <-> Neu5Ac + GA2  (cytosol_0)
   Genes: fig|384.1066.peg.7941

243. rxn06394 (rxn06394_c0), EC 3.2.1.18
   Neu5Ac + LacCer <-> H2O + GM3  (cytosol_0)
   Genes: fig|384.1066.peg.7941

244. rxn03467 (rxn03467_c0), EC 3.2.1.18
   H2O + GT1b <-> Neu5Ac + GD1b  (cytosol_0)
   Genes: fig|384.1066.peg.7941

245. rxn06760 (rxn06760_c0), EC 3.2.1.18
   Neu5Ac + GM1 <-> H2O + GD1a  (cytosol_0)
   Genes: fig|384.1066.peg.7941

246. rxn03185 (rxn03185_c0), EC 2.4.99.8
   CMP-N-acetylneuraminate + GD1a <-> CMP + H+ + GT1b  (cytosol_0)
   Genes: fig|384.1066.peg.1197

247. rxn06759 (rxn06759_c0), EC 2.4.99.8
   CMP-N-acetylneuraminate + GM1 <-> CMP + H+ + GD1b  (cytosol_0)
   Genes: fig|384.1066.peg.1197

248. ATP:nucleoside-phosphate phosphotransferase (rxn05814_c0), EC 2.7.4.4
   ATP + Nucleoside phosphate <-> ADP + NDP  (cytosol_0)
   Genes: fig|384.1066.peg.3150

249. diacylglycerol kinase (n-C14:1) (rxn08296_c0), EC 2.7.1.107
   ATP + 1,2-Diacyl-sn-glycerol ditetradec-7-enoyl <-> ADP + 1,2-ditetradec-7-enoyl-sn-glycerol 3-phosphate  (cytosol_0)
   Genes: fig|384.1066.peg.4396

250. CDP-diacylglycerol synthetase (n-C14:1) (rxn08308_c0), EC 2.7.7.41
   CTP + 1,2-ditetradec-7-enoyl-sn-glycerol 3-phosphate <-> PPi + H+ + CDP-1,2-ditetradec-7-enoylglycerol  (cytosol_0)
   Genes: fig|384.1066.peg.3773 or fig|384.1066.peg.6214

251. Phosphatidylserine syntase (n-C14:1) (rxn09207_c0), EC 2.7.8.8
   L-Serine + CDP-1,2-ditetradec-7-enoylglycerol -> CMP + 2 H+ + phosphatidylserine ditetradec-7-enoyl  (cytosol_0)
   Genes: fig|384.1066.peg.6781 or fig|384.1066.peg.3110

252. Phosphatidylserine decarboxylase (n-C14:1) (rxn09199_c0), EC 4.1.1.65
   2 H+ + phosphatidylserine ditetradec-7-enoyl <-> CO2 + phosphatidylethanolamine ditetradec-7-enoyl  (cytosol_0)
   Genes: fig|384.1066.peg.3111

253. Formate:dihydrofolate ligase (ADP-forming) (rxn01604_c0), EC 6.3.4.17
   ATP + Formate + Dihydrofolate <-> ADP + Phosphate + 10-Formyldihydrofolate  (cytosol_0)
   Genes: fig|384.1066.peg.5349 or fig|384.1066.peg.6136

254. O3 acetyl L serine thiosulfate 2 amino 2 carboxyethyltransferase reducing L cysteine forming (rxn05733_c0), EC 2.5.1.47, 2.5.1.49
   H2S2O3 + O-Acetyl-L-serine + trdrd -> Acetate + H+ + Sulfite + L-Cysteine + trdox  (cytosol_0)
   Genes: fig|384.1066.peg.1719

255. O3-Acetyl-L-serine acetate-lyase (adding 3,4-dihydroxypyridin-1-yl) (rxn02862_c0), EC 2.5.1.52
   O-Acetyl-L-serine + 3,4-Dihydroxypyridine <-> Acetate + 2 H+ + 3-(3,4-Dihydroxypyridin-1-yl)-L-alanine  (cytosol_0)
   Genes: fig|384.1066.peg.2249

256. thiomorpholine-3-carboxylate:NADP+ 5,6-oxidoreductase (rxn03015_c0), EC 1.5.1.25
   NADP + Thiomorpholine 3-carboxylate <-> NADPH + H+ + 3,4-Dehydrothiomorpholine-3-carboxylate  (cytosol_0)
   Genes: fig|384.1066.peg.952

257. thiomorpholine-3-carboxylate:NAD+ 5,6-oxidoreductase (rxn03014_c0), EC 1.5.1.25
   NAD + Thiomorpholine 3-carboxylate <-> NADH + H+ + 3,4-Dehydrothiomorpholine-3-carboxylate  (cytosol_0)
   Genes: fig|384.1066.peg.952

258. rxn02687 (rxn02687_c0), EC 1.1.1.379, 1.2.1.-
   NAD + (R)-Mandelate <-> NADH + H+ + Benzoylformate  (cytosol_0)
   Genes: fig|384.1066.peg.6700 or fig|384.1066.peg.1280

259. ATP sedoheptulose 1 phosphotransferase (rxn02703_c0), EC 2.7.1.3
   ATP + Volemulose <-> ADP + Sedoheptulose 1-phosphate  (cytosol_0)
   Genes: fig|384.1066.peg.1351

260. reduced riboflavin NAD plus oxidoreductase (rxn08521_c0), EC 1.5.1.30, 1.5.1.41
   NADH + 2 H+ + Riboflavin <-> NAD + Reduced riboflavin  (cytosol_0)
   Genes: fig|384.1066.peg.2192

261. Protein glutamine amidohydrolase (rxn06194_c0), EC 3.5.1.44
   H2O + Protein glutamine <-> NH3 + Protein glutamate  (cytosol_0)
   Genes: fig|384.1066.peg.2445

262. NAD kinase (dTTP) (rxn10060_c0), EC 2.7.1.23
   NAD + TTP <-> NADP + H+ + dTDP  (cytosol_0)
   Genes: fig|384.1066.peg.3378

263. methionyl aminopeptidase (rxn12638_c0)
   H2O + gly-pro-L -> Glycine + L-Proline  (cytosol_0)
   Genes: (fig|384.1066.peg.3654 or fig|384.1066.peg.7756 or fig|384.1066.peg.5326) or fig|384.1066.peg.3158 or (fig|384.1066.peg.3011 or fig|384.1066.peg.3012) or fig|384.1066.peg.1587

264. 11beta,21-dihydroxy-5beta-pregnane-3,20-dione:NADP+4,5-oxidoreductase (rxn14379_c0), EC 1.3.1.3
   NADP + 5beta-Pregnane-11beta,21-diol-3,20-dione <-> NADPH + H+ + Corticosterone  (cytosol_0)
   Genes: fig|384.1066.peg.7589

265. (S)-2-methylbutanoyl-CoA:oxygen 2,3-oxidoreductase (rxn02268_c0), EC 1.3.99.2
   O2 + 2 2-Methylbutyryl-CoA -> 2 H2O + 2 Tiglyl-CoA  (cytosol_0)
   Genes: fig|384.1066.peg.248

266. FACOAL150(anteiso) (rxn05248_c0), EC 6.2.1.3
   ATP + CoA + fa4 -> PPi + AMP + fa4coa  (cytosol_0)
   Genes: fig|384.1066.peg.7904 or fig|384.1066.peg.7903 or fig|384.1066.peg.1909 or fig|384.1066.peg.2468

267. lactate oxidation (rxn08792_c0), EC 1.1.2.3
   L-Lactate + Ubiquinone-8 -> Pyruvate + Ubiquinol-8  (cytosol_0)
   Genes: fig|384.1066.peg.1835 or fig|384.1066.peg.5346 or fig|384.1066.peg.3652

268. Citramalyl-CoA hydro-lyase (rxn01804_c0), EC 4.2.1.56
   Citramalyl-CoA <-> H2O + Itaconyl-CoA  (cytosol_0)
   Genes: fig|384.1066.peg.5751 or fig|384.1066.peg.6114

269. isopentadecanoyl-Diacylglycerol kinase (rxn10256_c0), EC 2.7.1.107
   ATP + 1,2-Diisopentadecanoyl-sn-glycerol <-> ADP + 1,2-diisopentadecanoyl-sn-glycerol 3-phosphate  (cytosol_0)
   Genes: fig|384.1066.peg.4396